One subsystem of ecModel_batch (SysBioChalmers/EnzymeConstrained_humanModels), a genome-scale metabolic model of Homo sapiens: 3275 reactions and 360 genes (part 7 of 14).

reaction | equation | compartment | EC | gene rule | PMID
Taurocholic acid 3-sulfate transport via bicarbonate countertransport | HCO3- [cytosol] + Taurocholic acid 3-sulfate [extracellular] => HCO3- [extracellular] + Taurocholic acid 3-sulfate [cytosol] | several | - | SLCO1B3 | -
Taurocholic acid 3-sulfate ABC bile acid transporter | ATP [cytosol] + H2O [cytosol] + Taurocholic acid 3-sulfate [cytosol] => ADP [cytosol] + H+ [cytosol] + Pi [cytosol] + Taurocholic acid 3-sulfate [extracellular] | several | - | ABCC2 or ABCC3 or ABCG2 or ABCC4 | -
Taurochenodeoxycholic acid 3-sulfate transport via bicarbonate countertransport | HCO3- [cytosol] + Taurochenodeoxycholic acid 3-sulfate [extracellular] => HCO3- [extracellular] + Taurochenodeoxycholic acid 3-sulfate [cytosol] | several | - | SLCO1B3 | -
Taurochenodeoxycholic acid 3-sulfate ABC bile acid transporter | ATP [cytosol] + H2O [cytosol] + Taurochenodeoxycholic acid 3-sulfate [cytosol] => ADP [cytosol] + H+ [cytosol] + Pi [cytosol] + Taurochenodeoxycholic acid 3-sulfate [extracellular] | several | - | ABCC2 or ABCC3 or ABCG2 or ABCC4 | -
Taurodeoxycholic acid 3-sulfate transport via bicarbonate countertransport | HCO3- [cytosol] + Taurodeoxycholic acid 3-sulfate [extracellular] => HCO3- [extracellular] + Taurodeoxycholic acid 3-sulfate [cytosol] | several | - | SLCO1B3 | -
Taurodeoxycholic acid 3-sulfate ABC bile acid transporter | ATP [cytosol] + H2O [cytosol] + Taurodeoxycholic acid 3-sulfate [cytosol] => ADP [cytosol] + H+ [cytosol] + Pi [cytosol] + Taurodeoxycholic acid 3-sulfate [extracellular] | several | - | ABCC2 or ABCC3 or ABCG2 or ABCC4 | -
taurohyocholic acid transport via bicarbonate countertransport | HCO3- [cytosol] + Taurohyocholic acid; N-(3alpha,6alpha,7alpha-Trihydroxy-5beta-cholan-24-oyl)taurine [extracellular] => HCO3- [extracellular] + Taurohyocholic acid; N-(3alpha,6alpha,7alpha-Trihydroxy-5beta-cholan-24-oyl)taurine [cytosol] | several | - | SLC51A | -
taurohyocholic acid ABC bile acid transporter | ATP [cytosol] + H2O [cytosol] + Taurohyocholic acid; N-(3alpha,6alpha,7alpha-Trihydroxy-5beta-cholan-24-oyl)taurine [cytosol] => ADP [cytosol] + H+ [cytosol] + Pi [cytosol] + Taurohyocholic acid; N-(3alpha,6alpha,7alpha-Trihydroxy-5beta-cholan-24-oyl)taurine [extracellular] | several | - | ABCC2 or ABCC3 | -
Tauroursodeoxycholic acid 3-sulfate transport via bicarbonate countertransport | HCO3- [cytosol] + Tauroursodeoxycholic acid 3-sulfate [extracellular] => HCO3- [extracellular] + Tauroursodeoxycholic acid 3-sulfate [cytosol] | several | - | SLCO1B3 | -
Tauroursodeoxycholic acid 3-sulfate ABC bile acid transporter | ATP [cytosol] + H2O [cytosol] + Tauroursodeoxycholic acid 3-sulfate [cytosol] => ADP [cytosol] + H+ [cytosol] + Pi [cytosol] + Tauroursodeoxycholic acid 3-sulfate [extracellular] | several | - | ABCC2 or ABCC3 or ABCG2 or ABCC4 | -
Ursocholic acid transport via bicarbonate countertransport | HCO3- [cytosol] + Ursocholic acid; 3alpha,7beta,12alpha-Trihydroxy-5beta-cholan-24-oic acid; 3alpha,7beta,12alpha-Trihydroxy-5beta-cholanic acid; 7beta-Hydroxyisocholic acid; 7-Epicholic acid [extracellular] => HCO3- [extracellular] + Ursocholic acid; 3alpha,7beta,12alpha-Trihydroxy-5beta-cholan-24-oic acid; 3alpha,7beta,12alpha-Trihydroxy-5beta-cholanic acid; 7beta-Hydroxyisocholic acid; 7-Epicholic acid [cytosol] | several | - | SLC51A | -
Ursocholic acid ABC bile acid transporter | ATP [cytosol] + H2O [cytosol] + Ursocholic acid; 3alpha,7beta,12alpha-Trihydroxy-5beta-cholan-24-oic acid; 3alpha,7beta,12alpha-Trihydroxy-5beta-cholanic acid; 7beta-Hydroxyisocholic acid; 7-Epicholic acid [cytosol] => ADP [cytosol] + H+ [cytosol] + Pi [cytosol] + Ursocholic acid; 3alpha,7beta,12alpha-Trihydroxy-5beta-cholan-24-oic acid; 3alpha,7beta,12alpha-Trihydroxy-5beta-cholanic acid; 7beta-Hydroxyisocholic acid; 7-Epicholic acid [extracellular] | several | - | ABCC2 or ABCC3 or ABCC4 | -
Ursodeoxycholic acid 3-sulfate transport via bicarbonate countertransport | HCO3- [cytosol] + Ursodeoxycholic acid 3-sulfate [extracellular] => HCO3- [extracellular] + Ursodeoxycholic acid 3-sulfate [cytosol] | several | - | SLCO1B3 | -
Ursodeoxycholic acid 3-sulfate ABC bile acid transporter | ATP [cytosol] + H2O [cytosol] + Ursodeoxycholic acid 3-sulfate [cytosol] => ADP [cytosol] + H+ [cytosol] + Pi [cytosol] + Ursodeoxycholic acid 3-sulfate [extracellular] | several | - | ABCC2 or ABCC3 or ABCG2 or ABCC4 | -
Ursodeoxycholic acid transport via bicarbonate countertransport | HCO3- [cytosol] + ursodeoxycholate [extracellular] => HCO3- [extracellular] + ursodeoxycholate [cytosol] | several | - | SLC51A | -
Transport of Bile Acid, Ursodeoxycholate, Active Transport | ATP [cytosol] + H2O [cytosol] + ursodeoxycholate [cytosol] => ADP [cytosol] + H+ [cytosol] + Pi [cytosol] + ursodeoxycholate [extracellular] | several | - | ABCC2 or ABCC3 or ABCC4 | -
Bicarbonate Transport (HCl/ (Hcl/NaHCO3 Exchange) (reversible) | chloride [extracellular] + H+ [extracellular] + HCO3- [cytosol] + Na+ [cytosol] => chloride [cytosol] + H+ [cytosol] + HCO3- [extracellular] + Na+ [extracellular] | several | - | SLC4A8 | -
Transport of Taurodeoxycholate, Antiport with Bicarbonate (reversible) | HCO3- [cytosol] + taurodeoxycholate [extracellular] => HCO3- [extracellular] + taurodeoxycholate [cytosol] | several | - | - | -
Transport of Taurodeoxycholate | ATP [cytosol] + H2O [cytosol] + taurodeoxycholate [cytosol] => ADP [cytosol] + H+ [cytosol] + Pi [cytosol] + taurodeoxycholate [extracellular] | several | - | ABCC3 | -
HMR_8935 | ATP [cytosol] + H2O [cytosol] + prostaglandin E2 [cytosol] => ADP [cytosol] + H+ [cytosol] + Pi [cytosol] + prostaglandin E2 [extracellular] | several | - | ABCC4 | -
HMR_6246 | prostaglandin E2 [extracellular] => prostaglandin E2 [cytosol] | several | - | SLCO2A1 or SLCO3A1 | -
HMR_6056 | triiodothyronine [cytosol] => triiodothyronine [extracellular] | several | - | SLC16A2 | -
(reversible) | triiodothyronine [extracellular] => triiodothyronine [cytosol] | several | - | SLC16A2 | -
HMR_6055 | thyroxine [cytosol] => thyroxine [extracellular] | several | - | SLCO4A1 or SLC16A2 or SLCO3A1 | -
(reversible) | thyroxine [extracellular] => thyroxine [cytosol] | several | - | SLCO4A1 or SLC16A2 or SLCO3A1 | -
HMR_6241 | noradrenaline [cytosol] => noradrenaline [extracellular] | several | - | SLC29A4 | -
(reversible) | noradrenaline [extracellular] => noradrenaline [cytosol] | several | - | SLC29A4 | -
HMR_6526 | 2 chloride [extracellular] + Na+ [extracellular] + NH4+ [extracellular] => 2 chloride [cytosol] + Na+ [cytosol] + NH4+ [cytosol] | several | - | SLC12A2 | -
HMR_6527 | chloride [extracellular] + NH4+ [extracellular] => chloride [cytosol] + NH4+ [cytosol] | several | - | SLC12A7 or SLC12A4 or SLC12A6 | -
HMR_6533 | 2 chloride [extracellular] + hydroxide [cytosol] => 2 chloride [cytosol] + hydroxide [extracellular] | several | - | SLC26A6 | -
HMR_7682 | 5-formyl-THF [cytosol] + hydroxide [extracellular] => 5-formyl-THF [extracellular] + hydroxide [cytosol] | several | - | SLC19A1 | -
5-Formyltetrahydrofolate Transport via Anion Exchange | 5-formyl-THF [extracellular] + H2O [cytosol] => 5-formyl-THF [cytosol] + H2O [extracellular] | several | - | SLC19A1 | -
5-Formyltetrahydrofolate Transport via Anion Exchange (reversible) | 5-formyl-THF [cytosol] + H2O [extracellular] => 5-formyl-THF [extracellular] + H2O [cytosol] | several | - | SLC19A1 | -
(reversible) | 5-formyl-THF [extracellular] + hydroxide [cytosol] => 5-formyl-THF [cytosol] + hydroxide [extracellular] | several | - | SLC19A1 | -
HMR_7683 | 5-methyl-THF [cytosol] + hydroxide [extracellular] => 5-methyl-THF [extracellular] + hydroxide [cytosol] | several | - | SLC19A1 | -
5-Methyltetrahydrofolate Transport via Anion Exchange | 5-methyl-THF [extracellular] + H2O [cytosol] => 5-methyl-THF [cytosol] + H2O [extracellular] | several | - | SLC19A1 | -
HMR_3916 | 5-methyl-THF [cytosol] => 5-methyl-THF [extracellular] | several | - | FOLR1 | -
(reversible) | 5-methyl-THF [extracellular] => 5-methyl-THF [cytosol] | several | - | FOLR1 | -
5-Methyltetrahydrofolate Transport via Anion Exchange (reversible) | 5-methyl-THF [cytosol] + H2O [extracellular] => 5-methyl-THF [extracellular] + H2O [cytosol] | several | - | SLC19A1 | -
(reversible) | 5-methyl-THF [extracellular] + hydroxide [cytosol] => 5-methyl-THF [cytosol] + hydroxide [extracellular] | several | - | SLC19A1 | -
HMR_7684 | folate [cytosol] + hydroxide [extracellular] => folate [extracellular] + hydroxide [cytosol] | several | - | SLC19A1 | -
HMR_5007 | folate [extracellular] => folate [cytosol] | several | - | FOLR1 | -
HMR_5006 | folate [cytosol] => folate [mitochondria] | several | - | - | -
Folate Transport by ABCa11 | ATP [cytosol] + folate [cytosol] + H2O [cytosol] => ADP [cytosol] + folate [extracellular] + H+ [cytosol] + Pi [cytosol] | several | - | ABCC2 or ABCC1 or ABCC5 or ABCG2 or ABCC4 | -
Folate Transport via Anion Antiport | folate [extracellular] + H2O [cytosol] => folate [cytosol] + H2O [extracellular] | several | 3.1.3.11 | SLC19A1 | -
Folate Transport via Anion Antiport (reversible) | folate [cytosol] + H2O [extracellular] => folate [extracellular] + H2O [cytosol] | several | 3.1.3.11 | SLC19A1 | -
Transport of Folate | folate [extracellular] + H+ [extracellular] => folate [cytosol] + H+ [cytosol] | several | - | SLC46A1 | -
(reversible) | folate [extracellular] + hydroxide [cytosol] => folate [cytosol] + hydroxide [extracellular] | several | - | SLC19A1 | -
HMR_7685 | hydroxide [extracellular] + THF [cytosol] => hydroxide [cytosol] + THF [extracellular] | several | - | SLC19A1 | -
HMR_7686 | hydroxide [cytosol] + thiamin-P [extracellular] => hydroxide [extracellular] + thiamin-P [cytosol] | several | - | SLC19A1 | -
HMR_7687 | 3 hydroxide [extracellular] + thiamin-PPP [cytosol] => 3 hydroxide [cytosol] + thiamin-PPP [extracellular] | several | - | SLC19A1 | -
Hydroxyprogesterone Transport, Antiport | 20alpha-hydroxy-4-pregnen-3-one [extracellular] + hydroxide [cytosol] => 20alpha-hydroxy-4-pregnen-3-one [cytosol] + hydroxide [extracellular] | several | - | SLC19A1 | -
Hydroxyprogesterone Transport, Antiport (reversible) | 20alpha-hydroxy-4-pregnen-3-one [cytosol] + hydroxide [extracellular] => 20alpha-hydroxy-4-pregnen-3-one [extracellular] + hydroxide [cytosol] | several | - | SLC19A1 | -
Transport by Rfc into Extracellular Space | hydroxide [cytosol] + 5,10-methylene-THF [extracellular] => 5,10-methylene-THF [cytosol] + hydroxide [extracellular] | several | - | SLC19A1 | -
Transport by ABCa11 into Extracellular Space | 5,10-methylene-THF [cytosol] + ATP [cytosol] + H2O [cytosol] => ADP [cytosol] + H+ [cytosol] + Pi [cytosol] + 5,10-methylene-THF [extracellular] | several | - | ABCC2 or ABCC1 or ABCC5 or ABCG2 or ABCC4 | -
Transport by Pcet into Extracellular Space | H+ [extracellular] + 5,10-methylene-THF [extracellular] => 5,10-methylene-THF [cytosol] + H+ [cytosol] | several | - | SLC46A1 | -
Transport by Rfc into Extracellular Space (reversible) | 5,10-methylene-THF [cytosol] + hydroxide [extracellular] => hydroxide [cytosol] + 5,10-methylene-THF [extracellular] | several | - | SLC19A1 | -
Transport by Folr into Extracellular Space | 5,10-methylene-THF [extracellular] => 5,10-methylene-THF [cytosol] | several | 3.6.3.44 | FOLR1 | -
(reversible) | hydroxide [cytosol] + THF [extracellular] => hydroxide [extracellular] + THF [cytosol] | several | - | SLC19A1 | -
(reversible) | hydroxide [extracellular] + thiamin-P [cytosol] => hydroxide [cytosol] + thiamin-P [extracellular] | several | - | SLC19A1 | -
Thiamine Monophosphate Transport in via Anion Antiport | H2O [cytosol] + thiamin-P [extracellular] => H2O [extracellular] + thiamin-P [cytosol] | several | - | SLC19A1 | -
Thiamine Monophosphate Transport in via Anion Antiport (reversible) | H2O [extracellular] + thiamin-P [cytosol] => H2O [cytosol] + thiamin-P [extracellular] | several | - | SLC19A1 | -
HMR_8134 | THF [cytosol] => THF [lysosome] | several | - | - | -
(reversible) | THF [lysosome] => THF [cytosol] | several | - | - | -
Tetrahydrofolate Transport via Anion Antiport (reversible) | H2O [extracellular] + THF [cytosol] => H2O [cytosol] + THF [extracellular] | several | - | SLC19A1 | -
Tetrahydrofolate Transport via Anion Antiport | H2O [cytosol] + THF [extracellular] => H2O [extracellular] + THF [cytosol] | several | - | SLC19A1 | -
HMR_9601 | beta-alanine [extracellular] + chloride [extracellular] + 2 Na+ [extracellular] => beta-alanine [cytosol] + chloride [cytosol] + 2 Na+ [cytosol] | several | - | SLC6A6 or SLC6A9 | -
HMR_4953 | beta-alanine [cytosol] => beta-alanine [mitochondria] | several | - | - | -
(reversible) | beta-alanine [mitochondria] => beta-alanine [cytosol] | several | - | - | -
Chloride Transport via Hydroxide Antiport (2:1) | 2 chloride [extracellular] + H2O [cytosol] => 2 chloride [cytosol] + H2O [extracellular] | several | 2.7.3.2 | SLC26A6 | -
Neurotransmitter:Sodium Symporter (Nss) Tcdb:2.A.22.3.3 | chloride [extracellular] + Na+ [extracellular] + taurine [extracellular] => chloride [cytosol] + Na+ [cytosol] + taurine [cytosol] | several | 2.3.1.86 | SLC6A6 | -
HMR_4986 | taurine [cytosol] => taurine [peroxisome] | several | - | SLC6A6 | -
(reversible) | taurine [peroxisome] => taurine [cytosol] | several | - | SLC6A6 | -
HMR_5452 | Na+ [cytosol] + taurine [cytosol] => Na+ [peroxisome] + taurine [peroxisome] | several | - | SLC6A6 | -
(reversible) | Na+ [peroxisome] + taurine [peroxisome] => Na+ [cytosol] + taurine [cytosol] | several | - | SLC6A6 | -
(No2) | 4.6296e-05 prot_Q6PCB7 [extracellular] + pmet_HMR_0408 [extracellular] => arachidonate [cytosol] | several | - | SLC27A1 | -
(No3) | 4.6296e-05 prot_Q5K4L6 [extracellular] + pmet_HMR_0408 [extracellular] => arachidonate [cytosol] | several | - | SLC27A3 | -
(No4) | 4.6296e-05 prot_Q01469 [extracellular] + pmet_HMR_0408 [extracellular] => arachidonate [cytosol] | several | - | FABP5 | -
(No5) | 4.6296e-05 prot_Q6P1M0 [extracellular] + pmet_HMR_0408 [extracellular] => arachidonate [cytosol] | several | - | SLC27A4 | -
(No6) | 4.6296e-05 prot_P51161 [extracellular] + pmet_HMR_0408 [extracellular] => arachidonate [cytosol] | several | - | FABP6 | -
(arm) | behenic acid => pmet_HMR_0312 | extracellular | - | FABP3 or SLC27A1 or SLC27A3 or FABP5 or SLC27A4 or FABP6 | -
(No1) | 4.6296e-05 prot_P05413 [extracellular] + pmet_HMR_0312 [extracellular] => behenic acid [cytosol] | several | - | FABP3 | -
HMR 0317 | ATP [cytosol] + behenic acid [cytosol] + H2O [cytosol] => ADP [cytosol] + behenic acid [extracellular] + H+ [cytosol] + Pi [cytosol] | several | - | ABCA1 | -
(No2) | 4.6296e-05 prot_Q6PCB7 [extracellular] + pmet_HMR_0312 [extracellular] => behenic acid [cytosol] | several | - | SLC27A1 | -
(No3) | 4.6296e-05 prot_Q5K4L6 [extracellular] + pmet_HMR_0312 [extracellular] => behenic acid [cytosol] | several | - | SLC27A3 | -
(No4) | 4.6296e-05 prot_Q01469 [extracellular] + pmet_HMR_0312 [extracellular] => behenic acid [cytosol] | several | - | FABP5 | -
(No5) | 4.6296e-05 prot_Q6P1M0 [extracellular] + pmet_HMR_0312 [extracellular] => behenic acid [cytosol] | several | - | SLC27A4 | -
(No6) | 4.6296e-05 prot_P51161 [extracellular] + pmet_HMR_0312 [extracellular] => behenic acid [cytosol] | several | - | FABP6 | -
(arm) | cerotic acid => pmet_HMR_0340 | extracellular | - | FABP3 or SLC27A1 or SLC27A3 or FABP5 or SLC27A4 or FABP6 | -
(No1) | 4.6296e-05 prot_P05413 [extracellular] + pmet_HMR_0340 [extracellular] => cerotic acid [cytosol] | several | - | FABP3 | -
HMR 0343 | ATP [cytosol] + cerotic acid [cytosol] + H2O [cytosol] => ADP [cytosol] + cerotic acid [extracellular] + H+ [cytosol] + Pi [cytosol] | several | - | ABCA1 | -
(No2) | 4.6296e-05 prot_Q6PCB7 [extracellular] + pmet_HMR_0340 [extracellular] => cerotic acid [cytosol] | several | - | SLC27A1 | -
(No3) | 4.6296e-05 prot_Q5K4L6 [extracellular] + pmet_HMR_0340 [extracellular] => cerotic acid [cytosol] | several | - | SLC27A3 | -
(No4) | 4.6296e-05 prot_Q01469 [extracellular] + pmet_HMR_0340 [extracellular] => cerotic acid [cytosol] | several | - | FABP5 | -
(No5) | 4.6296e-05 prot_Q6P1M0 [extracellular] + pmet_HMR_0340 [extracellular] => cerotic acid [cytosol] | several | - | SLC27A4 | -
(No6) | 4.6296e-05 prot_P51161 [extracellular] + pmet_HMR_0340 [extracellular] => cerotic acid [cytosol] | several | - | FABP6 | -
(arm) | cis-cetoleic acid => pmet_HMR_0322 | extracellular | - | FABP3 or SLC27A1 or SLC27A3 or FABP5 or SLC27A4 or FABP6 | -
(No1) | 4.6296e-05 prot_P05413 [extracellular] + pmet_HMR_0322 [extracellular] => cis-cetoleic acid [cytosol] | several | - | FABP3 | -
HMR 0325 | ATP [cytosol] + cis-cetoleic acid [cytosol] + H2O [cytosol] => ADP [cytosol] + cis-cetoleic acid [extracellular] + H+ [cytosol] + Pi [cytosol] | several | - | ABCA1 | -
(No2) | 4.6296e-05 prot_Q6PCB7 [extracellular] + pmet_HMR_0322 [extracellular] => cis-cetoleic acid [cytosol] | several | - | SLC27A1 | -
(No3) | 4.6296e-05 prot_Q5K4L6 [extracellular] + pmet_HMR_0322 [extracellular] => cis-cetoleic acid [cytosol] | several | - | SLC27A3 | -
(No4) | 4.6296e-05 prot_Q01469 [extracellular] + pmet_HMR_0322 [extracellular] => cis-cetoleic acid [cytosol] | several | - | FABP5 | -
(No5) | 4.6296e-05 prot_Q6P1M0 [extracellular] + pmet_HMR_0322 [extracellular] => cis-cetoleic acid [cytosol] | several | - | SLC27A4 | -
(No6) | 4.6296e-05 prot_P51161 [extracellular] + pmet_HMR_0322 [extracellular] => cis-cetoleic acid [cytosol] | several | - | FABP6 | -
(arm) | cis-erucic acid => pmet_HMR_0318 | extracellular | - | FABP3 or SLC27A1 or SLC27A3 or FABP5 or SLC27A4 or FABP6 | -
(No1) | 4.6296e-05 prot_P05413 [extracellular] + pmet_HMR_0318 [extracellular] => cis-erucic acid [cytosol] | several | - | FABP3 | -
HMR 0321 | ATP [cytosol] + cis-erucic acid [cytosol] + H2O [cytosol] => ADP [cytosol] + cis-erucic acid [extracellular] + H+ [cytosol] + Pi [cytosol] | several | - | ABCA1 | -
(No2) | 4.6296e-05 prot_Q6PCB7 [extracellular] + pmet_HMR_0318 [extracellular] => cis-erucic acid [cytosol] | several | - | SLC27A1 | -
(No3) | 4.6296e-05 prot_Q5K4L6 [extracellular] + pmet_HMR_0318 [extracellular] => cis-erucic acid [cytosol] | several | - | SLC27A3 | -
(No4) | 4.6296e-05 prot_Q01469 [extracellular] + pmet_HMR_0318 [extracellular] => cis-erucic acid [cytosol] | several | - | FABP5 | -
(No5) | 4.6296e-05 prot_Q6P1M0 [extracellular] + pmet_HMR_0318 [extracellular] => cis-erucic acid [cytosol] | several | - | SLC27A4 | -
(No6) | 4.6296e-05 prot_P51161 [extracellular] + pmet_HMR_0318 [extracellular] => cis-erucic acid [cytosol] | several | - | FABP6 | -
(arm) | cis-gondoic acid => pmet_HMR_0292 | extracellular | - | FABP3 or SLC27A1 or SLC27A3 or FABP5 or SLC27A4 or FABP6 | -
(No1) | 4.6296e-05 prot_P05413 [extracellular] + pmet_HMR_0292 [extracellular] => cis-gondoic acid [cytosol] | several | - | FABP3 | -
HMR_0295 | ATP [cytosol] + cis-gondoic acid [cytosol] + H2O [cytosol] => ADP [cytosol] + cis-gondoic acid [extracellular] + H+ [cytosol] + Pi [cytosol] | several | - | ABCA1 | -
Transport of 11-Cis-Eicosenoate, Active (arm) | ATP [cytosol] + cis-gondoic acid [extracellular] + H2O [cytosol] => pmet_CE2510ABCt [cytosol] | several | - | SLC27A1 or SLC27A2 or SLC27A3 or SLC27A4 | -
Transport of 11-Cis-Eicosenoate, Active (No1) | 4.6296e-05 prot_Q6PCB7 [extracellular] + pmet_CE2510ABCt [cytosol] => ADP [cytosol] + cis-gondoic acid [cytosol] + H+ [cytosol] + Pi [cytosol] | several | - | SLC27A1 | -
Transport of 11-Cis-Eicosenoate, Active (No2) | 0.0095785 prot_O14975 [extracellular] + pmet_CE2510ABCt [cytosol] => ADP [cytosol] + cis-gondoic acid [cytosol] + H+ [cytosol] + Pi [cytosol] | several | - | SLC27A2 | -
Transport of 11-Cis-Eicosenoate, Active (No3) | 4.6296e-05 prot_Q5K4L6 [extracellular] + pmet_CE2510ABCt [cytosol] => ADP [cytosol] + cis-gondoic acid [cytosol] + H+ [cytosol] + Pi [cytosol] | several | - | SLC27A3 | -
Transport of 11-Cis-Eicosenoate, Active (No4) | 4.6296e-05 prot_Q6P1M0 [extracellular] + pmet_CE2510ABCt [cytosol] => ADP [cytosol] + cis-gondoic acid [cytosol] + H+ [cytosol] + Pi [cytosol] | several | - | SLC27A4 | -
(No2) | 4.6296e-05 prot_Q6PCB7 [extracellular] + pmet_HMR_0292 [extracellular] => cis-gondoic acid [cytosol] | several | - | SLC27A1 | -
(No3) | 4.6296e-05 prot_Q5K4L6 [extracellular] + pmet_HMR_0292 [extracellular] => cis-gondoic acid [cytosol] | several | - | SLC27A3 | -
(No4) | 4.6296e-05 prot_Q01469 [extracellular] + pmet_HMR_0292 [extracellular] => cis-gondoic acid [cytosol] | several | - | FABP5 | -
(No5) | 4.6296e-05 prot_Q6P1M0 [extracellular] + pmet_HMR_0292 [extracellular] => cis-gondoic acid [cytosol] | several | - | SLC27A4 | -
(No6) | 4.6296e-05 prot_P51161 [extracellular] + pmet_HMR_0292 [extracellular] => cis-gondoic acid [cytosol] | several | - | FABP6 | -
(arm) | cis-vaccenic acid => pmet_HMR_0258 | extracellular | - | FABP3 or SLC27A1 or SLC27A3 or FABP5 or SLC27A4 or FABP6 | -
(No1) | 4.6296e-05 prot_P05413 [extracellular] + pmet_HMR_0258 [extracellular] => cis-vaccenic acid [cytosol] | several | - | FABP3 | -
HMR 0261 | ATP [cytosol] + cis-vaccenic acid [cytosol] + H2O [cytosol] => ADP [cytosol] + cis-vaccenic acid [extracellular] + H+ [cytosol] + Pi [cytosol] | several | - | ABCA1 | -
(No2) | 4.6296e-05 prot_Q6PCB7 [extracellular] + pmet_HMR_0258 [extracellular] => cis-vaccenic acid [cytosol] | several | - | SLC27A1 | -
(No3) | 4.6296e-05 prot_Q5K4L6 [extracellular] + pmet_HMR_0258 [extracellular] => cis-vaccenic acid [cytosol] | several | - | SLC27A3 | -
(No4) | 4.6296e-05 prot_Q01469 [extracellular] + pmet_HMR_0258 [extracellular] => cis-vaccenic acid [cytosol] | several | - | FABP5 | -
(No5) | 4.6296e-05 prot_Q6P1M0 [extracellular] + pmet_HMR_0258 [extracellular] => cis-vaccenic acid [cytosol] | several | - | SLC27A4 | -
(No6) | 4.6296e-05 prot_P51161 [extracellular] + pmet_HMR_0258 [extracellular] => cis-vaccenic acid [cytosol] | several | - | FABP6 | -
(arm) | DHA => pmet_HMR_0376 | extracellular | - | FABP3 or SLC27A1 or SLC27A3 or FABP5 or SLC27A4 or FABP6 | -
(No1) | 4.6296e-05 prot_P05413 [extracellular] + pmet_HMR_0376 [extracellular] => DHA [cytosol] | several | - | FABP3 | -
HMR_0379 | ATP [cytosol] + DHA [cytosol] + H2O [cytosol] => ADP [cytosol] + DHA [extracellular] + H+ [cytosol] + Pi [cytosol] | several | - | ABCA1 | -
(arm) | DHA + Na+ => pmet_HMR_8945 | extracellular | - | SLC27A1 or SLC27A3 or SLC27A4 | -
(No1) | 4.6296e-05 prot_Q6PCB7 [extracellular] + pmet_HMR_8945 [extracellular] => DHA [cytosol] + Na+ [cytosol] | several | - | SLC27A1 | -
(No2) | 4.6296e-05 prot_Q5K4L6 [extracellular] + pmet_HMR_8945 [extracellular] => DHA [cytosol] + Na+ [cytosol] | several | - | SLC27A3 | -
(No3) | 4.6296e-05 prot_Q6P1M0 [extracellular] + pmet_HMR_8945 [extracellular] => DHA [cytosol] + Na+ [cytosol] | several | - | SLC27A4 | -
(No2) | 4.6296e-05 prot_Q6PCB7 [extracellular] + pmet_HMR_0376 [extracellular] => DHA [cytosol] | several | - | SLC27A1 | -
(No3) | 4.6296e-05 prot_Q5K4L6 [extracellular] + pmet_HMR_0376 [extracellular] => DHA [cytosol] | several | - | SLC27A3 | -
(No4) | 4.6296e-05 prot_Q01469 [extracellular] + pmet_HMR_0376 [extracellular] => DHA [cytosol] | several | - | FABP5 | -
(No5) | 4.6296e-05 prot_Q6P1M0 [extracellular] + pmet_HMR_0376 [extracellular] => DHA [cytosol] | several | - | SLC27A4 | -
(No6) | 4.6296e-05 prot_P51161 [extracellular] + pmet_HMR_0376 [extracellular] => DHA [cytosol] | several | - | FABP6 | -
(arm) | dihomo-gamma-linolenate => pmet_HMR_0404 | extracellular | - | FABP3 or SLC27A1 or SLC27A3 or FABP5 or SLC27A4 or FABP6 | -
(No1) | 4.6296e-05 prot_P05413 [extracellular] + pmet_HMR_0404 [extracellular] => dihomo-gamma-linolenate [cytosol] | several | - | FABP3 | -
HMR_0407 | ATP [cytosol] + dihomo-gamma-linolenate [cytosol] + H2O [cytosol] => ADP [cytosol] + dihomo-gamma-linolenate [extracellular] + H+ [cytosol] + Pi [cytosol] | several | - | ABCA1 | -
(No2) | 4.6296e-05 prot_Q6PCB7 [extracellular] + pmet_HMR_0404 [extracellular] => dihomo-gamma-linolenate [cytosol] | several | - | SLC27A1 | -
(No3) | 4.6296e-05 prot_Q5K4L6 [extracellular] + pmet_HMR_0404 [extracellular] => dihomo-gamma-linolenate [cytosol] | several | - | SLC27A3 | -
(No4) | 4.6296e-05 prot_Q01469 [extracellular] + pmet_HMR_0404 [extracellular] => dihomo-gamma-linolenate [cytosol] | several | - | FABP5 | -
(No5) | 4.6296e-05 prot_Q6P1M0 [extracellular] + pmet_HMR_0404 [extracellular] => dihomo-gamma-linolenate [cytosol] | several | - | SLC27A4 | -
(No6) | 4.6296e-05 prot_P51161 [extracellular] + pmet_HMR_0404 [extracellular] => dihomo-gamma-linolenate [cytosol] | several | - | FABP6 | -
(arm) | DPA => pmet_HMR_0364 | extracellular | - | FABP3 or SLC27A1 or SLC27A3 or FABP5 or SLC27A4 or FABP6 | -
(No1) | 4.6296e-05 prot_P05413 [extracellular] + pmet_HMR_0364 [extracellular] => DPA [cytosol] | several | - | FABP3 | -
HMR 0367 | ATP [cytosol] + DPA [cytosol] + H2O [cytosol] => ADP [cytosol] + DPA [extracellular] + H+ [cytosol] + Pi [cytosol] | several | - | ABCA1 | -
(No2) | 4.6296e-05 prot_Q6PCB7 [extracellular] + pmet_HMR_0364 [extracellular] => DPA [cytosol] | several | - | SLC27A1 | -
(No3) | 4.6296e-05 prot_Q5K4L6 [extracellular] + pmet_HMR_0364 [extracellular] => DPA [cytosol] | several | - | SLC27A3 | -
(No4) | 4.6296e-05 prot_Q01469 [extracellular] + pmet_HMR_0364 [extracellular] => DPA [cytosol] | several | - | FABP5 | -
(No5) | 4.6296e-05 prot_Q6P1M0 [extracellular] + pmet_HMR_0364 [extracellular] => DPA [cytosol] | several | - | SLC27A4 | -
(No6) | 4.6296e-05 prot_P51161 [extracellular] + pmet_HMR_0364 [extracellular] => DPA [cytosol] | several | - | FABP6 | -
(arm) | eicosanoate => pmet_HMR_0282 | extracellular | - | FABP3 or SLC27A1 or SLC27A3 or FABP5 or SLC27A4 or FABP6 | -
(No1) | 4.6296e-05 prot_P05413 [extracellular] + pmet_HMR_0282 [extracellular] => eicosanoate [cytosol] | several | - | FABP3 | -
HMR 0287 | ATP [cytosol] + eicosanoate [cytosol] + H2O [cytosol] => ADP [cytosol] + eicosanoate [extracellular] + H+ [cytosol] + Pi [cytosol] | several | - | ABCA1 | -
(arm) | eicosanoate + Na+ => pmet_HMR_8942 | extracellular | - | SLC27A1 or SLC27A3 or SLC27A4 | -
(No1) | 4.6296e-05 prot_Q6PCB7 [extracellular] + pmet_HMR_8942 [extracellular] => eicosanoate [cytosol] + Na+ [cytosol] | several | - | SLC27A1 | -
(No2) | 4.6296e-05 prot_Q5K4L6 [extracellular] + pmet_HMR_8942 [extracellular] => eicosanoate [cytosol] + Na+ [cytosol] | several | - | SLC27A3 | -
(No3) | 4.6296e-05 prot_Q6P1M0 [extracellular] + pmet_HMR_8942 [extracellular] => eicosanoate [cytosol] + Na+ [cytosol] | several | - | SLC27A4 | -
(No2) | 4.6296e-05 prot_Q6PCB7 [extracellular] + pmet_HMR_0282 [extracellular] => eicosanoate [cytosol] | several | - | SLC27A1 | -
(No3) | 4.6296e-05 prot_Q5K4L6 [extracellular] + pmet_HMR_0282 [extracellular] => eicosanoate [cytosol] | several | - | SLC27A3 | -
(No4) | 4.6296e-05 prot_Q01469 [extracellular] + pmet_HMR_0282 [extracellular] => eicosanoate [cytosol] | several | - | FABP5 | -
(No5) | 4.6296e-05 prot_Q6P1M0 [extracellular] + pmet_HMR_0282 [extracellular] => eicosanoate [cytosol] | several | - | SLC27A4 | -
(No6) | 4.6296e-05 prot_P51161 [extracellular] + pmet_HMR_0282 [extracellular] => eicosanoate [cytosol] | several | - | FABP6 | -
(arm) | elaidate => pmet_HMR_0266 | extracellular | - | FABP3 or SLC27A1 or SLC27A3 or FABP5 or SLC27A4 or FABP6 | -
(No1) | 4.6296e-05 prot_P05413 [extracellular] + pmet_HMR_0266 [extracellular] => elaidate [cytosol] | several | - | FABP3 | -
HMR_0269 | ATP [cytosol] + elaidate [cytosol] + H2O [cytosol] => ADP [cytosol] + elaidate [extracellular] + H+ [cytosol] + Pi [cytosol] | several | - | ABCA1 | -
(No2) | 4.6296e-05 prot_Q6PCB7 [extracellular] + pmet_HMR_0266 [extracellular] => elaidate [cytosol] | several | - | SLC27A1 | -
(No3) | 4.6296e-05 prot_Q5K4L6 [extracellular] + pmet_HMR_0266 [extracellular] => elaidate [cytosol] | several | - | SLC27A3 | -
(No4) | 4.6296e-05 prot_Q01469 [extracellular] + pmet_HMR_0266 [extracellular] => elaidate [cytosol] | several | - | FABP5 | -
(No5) | 4.6296e-05 prot_Q6P1M0 [extracellular] + pmet_HMR_0266 [extracellular] => elaidate [cytosol] | several | - | SLC27A4 | -
(No6) | 4.6296e-05 prot_P51161 [extracellular] + pmet_HMR_0266 [extracellular] => elaidate [cytosol] | several | - | FABP6 | -
(arm) | EPA => pmet_HMR_0360 | extracellular | - | FABP3 or SLC27A1 or SLC27A3 or FABP5 or SLC27A4 or FABP6 | -
(No1) | 4.6296e-05 prot_P05413 [extracellular] + pmet_HMR_0360 [extracellular] => EPA [cytosol] | several | - | FABP3 | -
HMR 0363 | ATP [cytosol] + EPA [cytosol] + H2O [cytosol] => ADP [cytosol] + EPA [extracellular] + H+ [cytosol] + Pi [cytosol] | several | - | ABCA1 | -
HMR_2575 | EPA [cytosol] => EPA [peroxisome] | several | - | - | -
(reversible) | EPA [peroxisome] => EPA [cytosol] | several | - | - | -
HMR_2564 | EPA [cytosol] => EPA [nucleus] | several | - | - | -
(reversible) | EPA [nucleus] => EPA [cytosol] | several | - | - | -
(No1) | EPA [cytosol] + H+ [cytosol] + NADPH [cytosol] + O2 [cytosol] + 5.2659e-08 prot_P35354 [extracellular] => (18R)-HEPE [cytosol] + H2O [cytosol] + NADP+ [cytosol] | several | - | PTGS2 | -
Transport (ATP-Dependent) into Extracellular Space | (18R)-HEPE [cytosol] + ATP [cytosol] + H2O [cytosol] => ADP [cytosol] + H+ [cytosol] + Pi [cytosol] + (18R)-HEPE [extracellular] | several | 3.6.3.44 | ABCC1 or ABCC4 | -
(No2) | 4.6296e-05 prot_Q6PCB7 [extracellular] + pmet_HMR_0360 [extracellular] => EPA [cytosol] | several | - | SLC27A1 | -
(No3) | 4.6296e-05 prot_Q5K4L6 [extracellular] + pmet_HMR_0360 [extracellular] => EPA [cytosol] | several | - | SLC27A3 | -
(No4) | 4.6296e-05 prot_Q01469 [extracellular] + pmet_HMR_0360 [extracellular] => EPA [cytosol] | several | - | FABP5 | -
(No5) | 4.6296e-05 prot_Q6P1M0 [extracellular] + pmet_HMR_0360 [extracellular] => EPA [cytosol] | several | - | SLC27A4 | -
(No6) | 4.6296e-05 prot_P51161 [extracellular] + pmet_HMR_0360 [extracellular] => EPA [cytosol] | several | - | FABP6 | -
(arm) | gamma-linolenate => pmet_HMR_0400 | extracellular | - | FABP3 or SLC27A1 or SLC27A3 or FABP5 or SLC27A4 or FABP6 | -
(No1) | 4.6296e-05 prot_P05413 [extracellular] + pmet_HMR_0400 [extracellular] => gamma-linolenate [cytosol] | several | - | FABP3 | -
HMR_0403 | ATP [cytosol] + gamma-linolenate [cytosol] + H2O [cytosol] => ADP [cytosol] + gamma-linolenate [extracellular] + H+ [cytosol] + Pi [cytosol] | several | - | ABCA1 | -
(No2) | 4.6296e-05 prot_Q6PCB7 [extracellular] + pmet_HMR_0400 [extracellular] => gamma-linolenate [cytosol] | several | - | SLC27A1 | -
(No3) | 4.6296e-05 prot_Q5K4L6 [extracellular] + pmet_HMR_0400 [extracellular] => gamma-linolenate [cytosol] | several | - | SLC27A3 | -
(No4) | 4.6296e-05 prot_Q01469 [extracellular] + pmet_HMR_0400 [extracellular] => gamma-linolenate [cytosol] | several | - | FABP5 | -
(No5) | 4.6296e-05 prot_Q6P1M0 [extracellular] + pmet_HMR_0400 [extracellular] => gamma-linolenate [cytosol] | several | - | SLC27A4 | -
(No6) | 4.6296e-05 prot_P51161 [extracellular] + pmet_HMR_0400 [extracellular] => gamma-linolenate [cytosol] | several | - | FABP6 | -
(arm) | henicosanoic acid => pmet_HMR_0308 | extracellular | - | FABP3 or SLC27A1 or SLC27A3 or FABP5 or SLC27A4 or FABP6 | -
(No1) | 4.6296e-05 prot_P05413 [extracellular] + pmet_HMR_0308 [extracellular] => henicosanoic acid [cytosol] | several | - | FABP3 | -
HMR 0311 | ATP [cytosol] + H2O [cytosol] + henicosanoic acid [cytosol] => ADP [cytosol] + H+ [cytosol] + henicosanoic acid [extracellular] + Pi [cytosol] | several | - | ABCA1 | -
(No2) | 4.6296e-05 prot_Q6PCB7 [extracellular] + pmet_HMR_0308 [extracellular] => henicosanoic acid [cytosol] | several | - | SLC27A1 | -
(No3) | 4.6296e-05 prot_Q5K4L6 [extracellular] + pmet_HMR_0308 [extracellular] => henicosanoic acid [cytosol] | several | - | SLC27A3 | -
(No4) | 4.6296e-05 prot_Q01469 [extracellular] + pmet_HMR_0308 [extracellular] => henicosanoic acid [cytosol] | several | - | FABP5 | -
(No5) | 4.6296e-05 prot_Q6P1M0 [extracellular] + pmet_HMR_0308 [extracellular] => henicosanoic acid [cytosol] | several | - | SLC27A4 | -
(No6) | 4.6296e-05 prot_P51161 [extracellular] + pmet_HMR_0308 [extracellular] => henicosanoic acid [cytosol] | several | - | FABP6 | -
(arm) | lauric acid => pmet_HMR_0187 | extracellular | - | FABP3 or SLC27A1 or SLC27A3 or FABP5 or SLC27A4 or FABP6 | -
(No1) | 4.6296e-05 prot_P05413 [extracellular] + pmet_HMR_0187 [extracellular] => lauric acid [cytosol] | several | - | FABP3 | -
(arm) | ATP + H2O + lauric acid => pmet_HMR_0190 | cytosol | - | CA12 or CA9 or NAE1 or ABCA1 or AP1G1 or CA13 | -
(No1) | 6.6138e-11 prot_O43570 [extracellular] + pmet_HMR_0190 [cytosol] => ADP [cytosol] + H+ [cytosol] + lauric acid [extracellular] + Pi [cytosol] | several | - | CA12 | -
(No2) | 6.6138e-11 prot_Q16790 [extracellular] + pmet_HMR_0190 [cytosol] => ADP [cytosol] + H+ [cytosol] + lauric acid [extracellular] + Pi [cytosol] | several | - | CA9 | -
(No3) | 6.6138e-11 prot_Q13564 [extracellular] + pmet_HMR_0190 [cytosol] => ADP [cytosol] + H+ [cytosol] + lauric acid [extracellular] + Pi [cytosol] | several | - | NAE1 | -
(No4) | 6.6138e-11 prot_O95477 [extracellular] + pmet_HMR_0190 [cytosol] => ADP [cytosol] + H+ [cytosol] + lauric acid [extracellular] + Pi [cytosol] | several | - | ABCA1 | -
(No5) | pmet_HMR_0190 [cytosol] + 6.6138e-11 prot_O43747 [extracellular] => ADP [cytosol] + H+ [cytosol] + lauric acid [extracellular] + Pi [cytosol] | several | - | AP1G1 | -
(No6) | 6.6138e-11 prot_Q8N1Q1 [extracellular] + pmet_HMR_0190 [cytosol] => ADP [cytosol] + H+ [cytosol] + lauric acid [extracellular] + Pi [cytosol] | several | - | CA13 | -
(No2) | 4.6296e-05 prot_Q6PCB7 [extracellular] + pmet_HMR_0187 [extracellular] => lauric acid [cytosol] | several | - | SLC27A1 | -
(No3) | 4.6296e-05 prot_Q5K4L6 [extracellular] + pmet_HMR_0187 [extracellular] => lauric acid [cytosol] | several | - | SLC27A3 | -
(No4) | 4.6296e-05 prot_Q01469 [extracellular] + pmet_HMR_0187 [extracellular] => lauric acid [cytosol] | several | - | FABP5 | -
(No5) | 4.6296e-05 prot_Q6P1M0 [extracellular] + pmet_HMR_0187 [extracellular] => lauric acid [cytosol] | several | - | SLC27A4 | -
(No6) | 4.6296e-05 prot_P51161 [extracellular] + pmet_HMR_0187 [extracellular] => lauric acid [cytosol] | several | - | FABP6 | -
(arm) | lignocerate => pmet_HMR_0330 | extracellular | - | FABP3 or SLC27A1 or SLC27A3 or FABP5 or SLC27A4 or FABP6 | -
(No1) | 4.6296e-05 prot_P05413 [extracellular] + pmet_HMR_0330 [extracellular] => lignocerate [cytosol] | several | - | FABP3 | -
HMR_0335 | ATP [cytosol] + H2O [cytosol] + lignocerate [cytosol] => ADP [cytosol] + H+ [cytosol] + lignocerate [extracellular] + Pi [cytosol] | several | - | ABCA1 | -
(arm) | lignocerate + Na+ => pmet_HMR_8946 | extracellular | - | SLC27A1 or SLC27A3 or SLC27A4 | -
(No1) | 4.6296e-05 prot_Q6PCB7 [extracellular] + pmet_HMR_8946 [extracellular] => lignocerate [cytosol] + Na+ [cytosol] | several | - | SLC27A1 | -
(No2) | 4.6296e-05 prot_Q5K4L6 [extracellular] + pmet_HMR_8946 [extracellular] => lignocerate [cytosol] + Na+ [cytosol] | several | - | SLC27A3 | -
(No3) | 4.6296e-05 prot_Q6P1M0 [extracellular] + pmet_HMR_8946 [extracellular] => lignocerate [cytosol] + Na+ [cytosol] | several | - | SLC27A4 | -
Lignocerate Transport by FATP (arm) | ATP [cytosol] + CoA [cytosol] + lignocerate [extracellular] => pmet_LGNCFATPtc [cytosol] | several | - | SLC27A1 or SLC27A2 | -
Lignocerate Transport by FATP (No1) | 4.6296e-05 prot_Q6PCB7 [extracellular] + pmet_LGNCFATPtc [cytosol] => AMP [cytosol] + PPi [cytosol] + tetracosanoyl-CoA [cytosol] | several | - | SLC27A1 | -
HMR_3019 | tetracosanoyl-CoA [cytosol] => tetracosanoyl-CoA [peroxisome] | several | - | ABCD1 | -
(reversible) | tetracosanoyl-CoA [peroxisome] => tetracosanoyl-CoA [cytosol] | several | - | ABCD1 | -
Lignocerate Transport by FATP (No2) | 0.0095785 prot_O14975 [extracellular] + pmet_LGNCFATPtc [cytosol] => AMP [cytosol] + PPi [cytosol] + tetracosanoyl-CoA [cytosol] | several | - | SLC27A2 | -
(No2) | 4.6296e-05 prot_Q6PCB7 [extracellular] + pmet_HMR_0330 [extracellular] => lignocerate [cytosol] | several | - | SLC27A1 | -
(No3) | 4.6296e-05 prot_Q5K4L6 [extracellular] + pmet_HMR_0330 [extracellular] => lignocerate [cytosol] | several | - | SLC27A3 | -
(No4) | 4.6296e-05 prot_Q01469 [extracellular] + pmet_HMR_0330 [extracellular] => lignocerate [cytosol] | several | - | FABP5 | -
(No5) | 4.6296e-05 prot_Q6P1M0 [extracellular] + pmet_HMR_0330 [extracellular] => lignocerate [cytosol] | several | - | SLC27A4 | -
(No6) | 4.6296e-05 prot_P51161 [extracellular] + pmet_HMR_0330 [extracellular] => lignocerate [cytosol] | several | - | FABP6 | -
HMR 0019 | cholesterol-ester pool [extracellular] => cholesterol-ester pool [lysosome] | several | - | SCARB1 | -
HMR_1082 | leukotriene C4 [cytosol] => leukotriene C4 [extracellular] | several | - | ABCC1 | -
HMR_3858 | D-lactate [extracellular] + H+ [extracellular] => D-lactate [cytosol] + H+ [cytosol] | several | - | SLC16A3 or SLC16A1 or SLC16A4 or SLC16A5 | -
HMR_8513 | D-lactate [cytosol] + H+ [cytosol] => D-lactate [mitochondria] + H+ [mitochondria] | several | - | SLC16A1 | -
(reversible) | D-lactate [mitochondria] + H+ [mitochondria] => D-lactate [cytosol] + H+ [cytosol] | several | - | SLC16A1 | -
HMR_4721 | Na+ [extracellular] + pantothenate [extracellular] => Na+ [cytosol] + pantothenate [cytosol] | several | - | SLC5A6 | -
HMR_4896 | O2 [cytosol] => O2 [extracellular] | several | - | - | -
HMR_4911 | 3 Na+ [extracellular] + 2 Pi [extracellular] => 3 Na+ [cytosol] + 2 Pi [cytosol] | several | - | SLC20A1 or SLC20A2 | -
HMR_4912 | 2 Na+ [extracellular] + Pi [extracellular] => 2 Na+ [cytosol] + Pi [cytosol] | several | - | SLC20A1 or SLC20A2 | -

Subsystem: Transport reactions